One subsystem of 1383068.3 (emmamglass/PATHGENN), a genome-scale metabolic model of Campylobacter jejuni subsp. jejuni 00-2544: 13 reactions and 18 genes.
The model file names no subsystems; reactions are grouped by the subsystem or pathway that their identifiers have in BiGG, VMH, KEGG or MetaCyc, so a group may be only a fragment of its pathway.
Identifiers like cje:Cj1243 are KEGG genes, often of other species, which seem to stand in for this genome's matching genes.

1. RXN-10642, EC 4.1.1.37
   UroporphyrinogenI + 4 H+ => CoproporphyrinogenI + 4 CO2  (cytosol)
   Genes: cje:Cj1243

2. S-Adenosyl-L-Methionine:Cobalt-Precorrin-5B (C1)-Methyltransferase, EC 2.1.1.195
   Cobalt-precorrin 5B + S-Adenosyl-L-methionine <=> Cobalt-precorrin 6 + S-Adenosyl-homocysteine + H+  (cytosol)
   Genes: fpa:FPR_29210 or pth:PTH_0951 or fpr:FP2_02770

3. Uroporphyrinogen Methyltransferase, EC 2.1.1.107
   2 S-Adenosyl-L-methionine + UroporphyrinogenIII <=> Precorrin 2 + 2 S-Adenosyl-homocysteine + H+  (cytosol)
   Genes: abae:CL176_08965

4. Ferroxidase, Iron Ii:Oxygen Oxidoreductase, EC 1.16.3.1
   4 Fe2+ + O2 + 4 H+ <=> 4 fe3 + 2 H2O  (cytosol)
   Genes: saci:Sinac_7157 or msd:MYSTI_00116

5. Anaerobic Cobalt Chelatase, EC 4.99.1.3
   Co2+ + Sirohydrochlorin <=> Cobalt-precorrin 2 + 2 H+  (cytosol)
   Genes: kal:KALB_1452

6. (S)-4-Amino-5-oxopentanoate 4,5-aminomutase, EC 5.4.3.8
   L-Glutamate1-semialdehyde <=> 5-Aminolevulinate  (cytosol)
   Genes: cji:CJSA_0808

7. 5-Aminolevulinate hydro-lyase(adding 5-aminolevulinate and, EC 4.2.1.24
   2 5-Aminolevulinate => Porphobilinogen + 2 H2O + H+  (cytosol)
   Genes: cje:Cj0995c

8. (4-[2-carboxyethyl]-3-[carboxymethyl]pyrrol-2-yl)methyltransferase (hydrolysing), EC 2.5.1.61, 4.3.1.8
   H2O + 4 Porphobilinogen => 4 NH3 + Hydroxymethylbilane  (cytosol)
   Genes: cjej:N564_00531

9. Hydroxymethylbilane hydro-lyase(cyclizing), EC 4.2.1.75
   Hydroxymethylbilane <=> H2O + UroporphyrinogenIII  (cytosol)
   Genes: cje:Cj1080c

10. Uroporphyrinogen Iii Decarboxylase, EC 4.1.1.37
   UroporphyrinogenIII + 4 H+ => CoproporphyrinogenIII + 4 CO2  (cytosol)
   Genes: cje:Cj1243

11. Coproporphyrinogen-Iii:S-Adenosyl-L-Methionine Oxidoreductase(Decarboxylating), EC 1.3.98.3, 1.3.99.22
   2 S-Adenosyl-L-methionine + CoproporphyrinogenIII <=> 2 L-Methionine + ProtoporphyrinogenIX + 2 5'-Deoxyadenosine + 2 CO2  (cytosol)
   Genes: ccoh:SAMEA4530647_0698 or ckl:CKL_0899 or cje:Cj0992c or ccf:YSQ_02505

12. FCLT, EC 4.99.1.1
   Protoporphyrin + Fe2+ <=> Heme + 2 H+  (cytosol)
   Genes: cje:Cj0503c

13. L-threonine-O-3-phosphate carboxy-lyase, EC 4.1.1.81
   L-Threonine phosphate + H+ => (R)-1-Aminopropan-2-yl phosphate + CO2  (cytosol)
   Genes: drc:G0Q07_05775

Subsystem: Porphyrin and chlorophyll metabolism